Complex Alcohol Metabolism in an organism or community that the file does not name
Subsystem of iRhto1108C (ranaabarghout/kinGEMs), a genome-scale metabolic model of an organism or community that the file does not name. It holds 20 reactions and 14 genes.
The model file names no subsystems; reactions are grouped by the subsystem or pathway that their identifiers have in BiGG, VMH, KEGG or MetaCyc, so a group may be only a fragment of its pathway.

- (2R,3S)-3-isopropylmalate + S-adenosyl-L-methionine -> 3-hydroxy-2-isopropyl-4-methoxy-4-oxobutanoate + S-adenosyl-L-homocysteine in the cytoplasm. 3-isopropylmalate 3-methyltransferase (EC 2.1.1.145), encoded by TMT1.
- 3-methyl-2-oxobutanoate + H+ -> CO2 + isobutyraldehyde in the cytoplasm. 3-methyl-2-oxobutanoate decarboxylase (EC 4.1.1.72), encoded by PDC1.
- H+ + isobutyraldehyde + NADH -> isobutanol + NAD in the cytoplasm. aldehyde dehydrogenase (isobutyl alcohol, NAD) (EC 1.1.1.1, 1.1.1.284), encoded by ADH5 or SFA1 or ADH1.
- H+ + isobutyraldehyde + NADPH -> isobutanol + NADP(+) in the cytoplasm. aldehyde dehydrogenase (isobutyl alcohol, NADP) (EC 1.1.1.2), encoded by ADH7 or ADH6 or rt1661 or rt4416 or rt5186.
- (S)-3-methyl-2-oxopentanoate + H+ -> 2-methylbutanal + CO2 in the cytoplasm. 3-methyl-2-oxopentanoate decarboxylase (EC 4.1.1.72), encoded by PDC1. KEGG R03894.
- 2-methylbutanal + H+ + NADH -> 2-methylbutanol + NAD in the cytoplasm. aldehyde dehydrogenase (2-methylbutanol, NAD) (EC 1.1.1.1, 1.1.1.284), encoded by ADH5 or SFA1 or ADH1.
- 2-methylbutanal + H+ + NADPH -> 2-methylbutanol + NADP(+) in the cytoplasm. aldehyde dehydrogenase (2-methylbutanol, NADP) (EC 1.1.1.2), encoded by ADH7 or YPR1 or ADH6 or rt1661 or rt4416 or rt5186.
- 2-methylbutanal + H+ + NADH -> 2-methylbutanol + NAD in the mitochondrion. aldehyde dehydrogenase (2-methylbutanol, NAD) (EC 1.1.1.1, 1.1.1.284), encoded by ADH4 or rt3939.
- H+ + NADH + phenylacetaldehyde -> 2-phenylethanol + NAD in the cytoplasm. aldehyde dehydrogenase (2-phenylethanol, NAD) (EC 1.1.1.1, 1.1.1.284), encoded by ADH5 or SFA1 or ADH1. KEGG R02611.
- H+ + NADH + phenylacetaldehyde -> 2-phenylethanol + NAD in the mitochondrion. aldehyde dehydrogenase (2-phenylethanol, NAD) (EC 1.1.1.1, 1.1.1.284), encoded by ADH4 or rt3939. KEGG R02611.
- H+ + NADPH + phenylacetaldehyde -> 2-phenylethanol + NADP(+) in the cytoplasm. aldehyde dehydrogenase (2-phenylethanol, NADP) (EC 1.1.1.2), encoded by ADH7 or ADH6 or rt1661 or rt4416 or rt5186.
- 3-methylbutanal + H+ + NADH -> isoamylol + NAD in the cytoplasm. aldehyde dehydrogenase (isoamyl alcohol, NAD) (EC 1.1.1.1, 1.1.1.284), encoded by ADH5 or SFA1 or ADH1. KEGG R05685.
- 3-methylbutanal + H+ + NADH -> isoamylol + NAD in the mitochondrion. aldehyde dehydrogenase (isoamyl alcohol, NAD) (EC 1.1.1.1, 1.1.1.284), encoded by ADH4 or rt3939. KEGG R05685.
- 3-methylbutanal + H+ + NADPH -> isoamylol + NADP(+) in the cytoplasm. aldehyde dehydrogenase (isoamyl alcohol, NADP) (EC 1.1.1.2), encoded by ADH7 or ADH6 or rt1661 or rt4416 or rt5186. KEGG R05686.
- H+ + isobutyraldehyde + NADH -> isobutanol + NAD in the mitochondrion. aldehyde dehydrogenase (isobutyl alcohol, NAD) (EC 1.1.1.1, 1.1.1.284), encoded by ADH4 or rt3939.
- H+ + indol-3-ylacetaldehyde + NADH -> tryptophol + NAD in the cytoplasm. aldehyde dehydrogenase (tryptophol, NAD) (EC 1.1.1.1, 1.1.1.284), encoded by ADH5 or SFA1 or ADH1. KEGG R02679.
- H+ + indol-3-ylacetaldehyde + NADH -> tryptophol + NAD in the mitochondrion. aldehyde dehydrogenase (tryptophol, NAD) (EC 1.1.1.1, 1.1.1.284), encoded by ADH4 or rt3939. KEGG R02679.
- ethyl acetate + H2O -> acetate + ethanol + H+ in the cytoplasm. ethyl acetate-hydrolyzing esterase (EC 3.1.-.-), encoded by IAH1.
- H2O + isoamyl acetate -> acetate + H+ + isoamylol in the cytoplasm. isoamyl acetate-hydrolyzing esterase (EC 3.1.-.-), encoded by IAH1.
- H2O + isobutyl acetate -> acetate + H+ + isobutanol in the cytoplasm. isobutyl acetate-hydrolyzing esterase (EC 3.1.-.-), encoded by IAH1.

Genes: TMT1, PDC1, ADH5, SFA1, ADH1, ADH4, rt3939, ADH7, YPR1, ADH6, rt1661, rt4416, rt5186, IAH1